2011007.0 (lanl/friendlyNets): Glycine, serine and threonine metabolism
Organism: Bacillus sp. FJAT-45037
19 reactions and 25 genes.
The model file names no subsystems; reactions are grouped by the subsystem or pathway that their identifiers have in BiGG, VMH, KEGG or MetaCyc, so a group may be only a fragment of its pathway.

1. ATP:L-aspartate 4-phosphotransferase, EC 2.7.2.4
   ATP + L-Aspartate <-> 4-Phospho-L-aspartate + ADP  (cytosol)
   Genes: WP_100372537.1 or WP_100373696.1 or WP_100373153.1

2. L-Aspartate-4-semialdehyde:NADP+ oxidoreductase (phosphorylating), EC 1.2.1.11
   NADPH + H+ + 4-Phospho-L-aspartate -> NADP + Phosphate + L-Aspartate4-semialdehyde  (cytosol)
   Genes: WP_100373154.1

3. L-Homoserine:NAD+ oxidoreductase, EC 1.1.1.3
   L-Homoserine + NAD <-> NADH + H+ + L-Aspartate4-semialdehyde  (cytosol)
   Genes: WP_232718520.1 or WP_100374691.1 or WP_100372779.1

4. L-Homoserine:NADP+ oxidoreductase, EC 1.1.1.3
   NADP + L-Homoserine <-> NADPH + H+ + L-Aspartate4-semialdehyde  (cytosol)
   Genes: WP_232718520.1 or WP_100374691.1 or WP_100372779.1

5. glycine:oxygen oxidoreductase (deaminating), EC 1.4.3.19, 1.4.3.2, 1.4.3.3
   H2O + O2 + Glycine -> Glyoxalate + NH3 + H2O2  (cytosol)
   Genes: WP_100372460.1

6. ATP:L-homoserine O-phosphotransferase, EC 2.7.1.39
   ATP + L-Homoserine -> O-Phospho-L-homoserine + ADP + H+  (cytosol)
   Genes: WP_100373915.1

7. O-phospho-L-homoserine phosphate-lyase (adding water;L-threonine-forming), EC 4.2.3.1, 4.2.99.2
   H2O + O-Phospho-L-homoserine -> Phosphate + L-Threonine  (cytosol)
   Genes: WP_100373916.1

8. L-threonine ammonia-lyase (2-oxobutanoate-forming), EC 4.3.1.19
   L-Threonine -> 2-Oxobutyrate + NH3  (cytosol)
   Genes: WP_100372754.1

9. O-phospho-L-serine phosphohydrolase, EC 3.1.3.3
   phosphoserine + H2O -> Phosphate + L-Serine  (cytosol)
   Genes: WP_100374542.1

10. L-serine ammonia-lyase, EC 4.2.1.13, 4.3.1.17, 4.3.1.19
   L-Serine -> Pyruvate + NH3  (cytosol)
   Genes: (WP_100373243.1 and WP_100373242.1) or WP_100372754.1

11. 5,10-Methylenetetrahydrofolate:glycine hydroxymethyltransferase, EC 2.1.2.1
   H2O + Glycine + 5-10-Methylenetetrahydrofolate <-> Tetrahydrofolate + L-Serine  (cytosol)
   Genes: WP_100374186.1

12. L-serine hydro-lyase [adding 1-C-(indol-3-yl)glycerol 3-phosphate; L-tryptophan and glyceraldehyde-3-phosphate-forming], EC 4.2.1.20
   L-Serine + Indoleglycerol phosphate -> H2O + L-Tryptophan + Glyceraldehyde3-phosphate  (cytosol)
   Genes: WP_100372710.1 and WP_100372711.1

13. L-serine hydro-lyase (adding homocysteine; L-cystathionine-forming), EC 4.2.1.22
   L-Serine + Homocysteine -> H2O + (2R)-2-azaniumyl-4-{[(2R)-2-azaniumyl-2-carboxylatoethyl]sulfanyl}butanoate  (cytosol)

14. CYSTAGLY-RXN
   H2O + (2R)-2-azaniumyl-4-{[(2R)-2-azaniumyl-2-carboxylatoethyl]sulfanyl}butanoate -> NH3 + L-Cysteine + 2-Oxobutyrate  (cytosol)

15. S-aminomethyldihydrolipoylprotein:(6S)-tetrahydrofolate aminomethyltransferase (ammonia-forming), EC 2.1.2.10
   Tetrahydrofolate + S-Aminomethyldihydrolipoylprotein -> Dihydrolipolprotein + NH3 + 5-10-Methylenetetrahydrofolate  (cytosol)
   Genes: WP_100373963.1 and WP_100373457.1

16. glycine:lipoylprotein oxidoreductase (decarboxylating and acceptor-aminomethylating), EC 1.4.4.2
   Lipoylprotein + Glycine + H+ -> S-Aminomethyldihydrolipoylprotein + CO2  (cytosol)
   Genes: WP_100373455.1 or WP_100373456.1

17. 3-Phospho-D-glycerate:NAD+ 2-oxidoreductase, EC 1.1.1.95
   NAD + 3-Phosphoglycerate <-> 3-Phosphonooxypyruvate + NADH + H+  (cytosol)
   Genes: WP_100372656.1 or WP_100374618.1

18. 3-Phosphoserine:2-oxoglutarate aminotransferase, EC 2.6.1.52
   2-Oxoglutarate + phosphoserine <-> L-Glutamate + 3-Phosphonooxypyruvate  (cytosol)
   Genes: WP_100371931.1

19. choline dehydrogenase, EC 1.1.1.1
   NAD + Choline <-> Betaine aldehyde + NADH + H+  (cytosol)
   Genes: WP_100374032.1

Genes: WP_100373243.1, WP_100373242.1, WP_100372754.1, WP_100372537.1, WP_100373696.1, WP_100373153.1, WP_100374186.1, WP_100372460.1, WP_232718520.1, WP_100374691.1, WP_100372779.1, WP_100373154.1, WP_100373915.1, WP_100374542.1, WP_100373916.1, WP_100373455.1, WP_100373456.1, WP_100372656.1, WP_100374618.1, WP_100373963.1, WP_100373457.1, WP_100374032.1, WP_100372710.1, WP_100372711.1, WP_100371931.1